# Cardiolipin Biosynthesis via MLCL(0:0/12:0/12:0/26:1(11Z)) (PW762337)

Organism: Escherichia coli
Category: Metabolic

## Description
The biosynthesis of cardiolipin (CL) in bacteria begins in the cytoplasm. Dihydroxyacetone phosphate is reduced by glycerol-3-phosphate dehydrogenase to form glycerol 3-phosphate, using NADH as a cofactor. Glycerol 3-phosphate then reacts with an acyl-CoA via glycerol-3-phosphate acyltransferase, producing 1-acyl-sn-glycerol-3-phosphate (lysophosphatidic acid, LysoPA). The resulting LysoPA undergoes acylation by 1-acylglycerol-3-phosphate O-acyltransferase, forming phosphatidic acid (PA). PA reacts with cytidine triphosphate (CTP) in a reaction catalyzed by phosphatidate cytidylyltransferase, yielding CDP-diacylglycerol (CDP-DG). CDP-DG is converted to phosphatidylglycerophosphate (PGP) by CDP-diacylglycerol–glycerol-3-phosphate 3-phosphatidyltransferase, and PGP is then dephosphorylated by phosphatidylglycerophosphatase to produce phosphatidylglycerol (PG). CL is formed when PG reacts with another CDP-DG molecule under the action of cardiolipin synthase, producing CL and releasing cytidine monophosphate. Bacterial cardiolipin remodeling begins with the removal of an acyl chain from CL by a cardiolipin-specific phospholipase, producing 1-monolysocardiolipin (MLCL). The acyl chain is then reintroduced by a lysophosphatidylcholine acyltransferase (or similar bacterial acyltransferase), transferring an acyl group from a phospholipid donor (e.g., phosphatidylcholine) to MLCL, regenerating mature cardiolipin.

## Reactions among these elements
1. Lauroyl-CoA + Glycerol 3-phosphate => Coenzyme A + LysoPA(12:0/0:0); enzyme: Glycerol-3-phosphate acyltransferase, glycerol-3-phosphate acyltransferase (plsB)
2. LysoPA(12:0/0:0) + Lauroyl-CoA => Coenzyme A + PA(12:0/12:0); enzyme: 1-Acyl-sn-glycerol-3-phosphate acyltransferase, 1-acylglycerol-3-phosphate O-acyltransferase (plsC)
3. PA(12:0/12:0) + Hydrogen Ion + Cytidine triphosphate => Pyrophosphate + CDP-DG(12:0/12:0); enzyme: Phosphatidate cytidylyltransferase, CDP-diglyceride synthetase (cdsA)

## Proteins
Glycerol-3-phosphate dehydrogenase [NAD(P)+] (gpsA, P0A6S7); Glycerol-3-phosphate acyltransferase (plsB, P0A7A7); 1-acyl-sn-glycerol-3-phosphate acyltransferase (plsC, P26647); Phosphatidate cytidylyltransferase (cdsA, P0ABG1); Phosphatidylglycerophosphatase B (pgpB, P0A924); Phosphatidylglycerophosphatase A (pgpA, P18200); Cardiolipin synthase (clsA, P0A6H8); PhosphatidylSerine SYnthase; Lysophosphatidylcholine acyltransferase

## Genes in the diagram
R8G00_29405, pssA, ybhO, cls, BCB93_002831, HJ982_004663

## Metabolites
Capric acid; CDP-DG(12:0/12:0); Coenzyme A; Cytidine monophosphate; Cytidine triphosphate; Dihydroxyacetone phosphate; Glycerol 3-phosphate; Hydrogen Ion; Lauroyl-CoA; LysoPA(12:0/0:0); LysoPC(12:0/0:0); MLCL(0:0/12:0/12:0/26:1(11Z)); NAD; NADH; PA(12:0/12:0); PC(12:0/12:0); PG(12:0/12:0); PGP(10:0/10:0); Phosphate; Pyrophosphate; Water